SRR9206367.asm1 (Gibbons-Lab/2021_microbiome_course_data), a genome-scale metabolic model of an organism or community that the file does not name: subsystems with one or two reactions
The model file names no subsystems; reactions are grouped by the subsystem or pathway that their identifiers have in BiGG, VMH, KEGG or MetaCyc, so a group may be only a fragment of its pathway.

1. 1,3-propanediol dehydrogenase
   H+ + L-Lactaldehyde + NADPH <=> 1,3-Propanediol + NADP+  (cytosol)
   Genes: k141_25_113
2. Manose epimerase
   D-Mannose <=> D-Glucose  (cytosol)
Subsystem: Alternate Carbon

1. 2-dehydropantoate formaldehyde-lyase (3-methyl-2-oxobutanoate-forming), EC 2.1.2.11, 4.1.2.12
   2-Dehydropantoate <=> 3-Methyl-2-oxobutanoate + Formaldehyde  (cytosol)
   Genes: k141_44_16
2. Pantoate---beta-alanine ligase, EC 6.3.2.1
   Beta-Alanine + ATP + (R)-Pantoate => AMP + H+ + (R)-Pantothenate + Diphosphate  (cytosol)
   Genes: k141_25_72
Subsystem: Pantothenate and CoA biosynthesis

1. 4-Aminobutyraldehyde:NAD+ oxidoreductase, EC 1.2.1.3
   4-Aminobutanal + H2O + NADP+ <=> 4-Aminobutanoate + 2 H+ + NADPH  (cytosol)
Subsystem: Urea cycle and metabolism of amino groups

1. 4 Aminobenzoate mitochondrial transport via diffusion
   4-Aminobenzoate [cytosol] <=> 4-Aminobenzoate [extracellular space]
2. IBTOLt
   Isobutanol [cytosol] => Isobutanol [extracellular space]
Subsystem: Transport of unknown mechanism

1. Acetoacetyl CoA reductase, EC 1.1.1.36
   Acetoacetyl-CoA + H+ + NADPH <=> (R)-3-Hydroxybutyryl-CoA + NADP+  (cytosol)
   Genes: k141_42_57
Subsystem: PHB byosynthesis

1. Phosphoacetylglucosamine mutase, EC 5.4.2.3
   N-Acetyl-D-glucosamine 6-phosphate <=> N-Acetyl-D-glucosamine 1-phosphate  (cytosol)
Subsystem: Aminosugars metabolism

1. Acetoin dehydrogenase
   R Acetoin + CoA + NAD+ => Acetaldehyde + Acetyl-CoA + H+ + NADH  (cytosol)
   Genes: k141_23_171
Subsystem: Alternate Carbon, Butanediol Metabolism

1. O-aceytlhomoserine thiol lyase
   O Acetyl L homoserine + Hydrogen sulfide => Acetate + L-Homocysteine + H+  (cytosol)
   Genes: k141_23_125
Subsystem: Amino acid metabolism: Cysteine and Methionine metabolism

1. Phosphoribosylaminoimidazole carboxylase, EC 4.1.1.21
   5-amino-1-(5-phospho-D-ribosyl)imidazole + CO2 <=> 5-amino-1-(5-phospho-D-ribosyl)imidazole-4-carboxylate + H+  (cytosol)
   Genes: k141_12_13 or k141_12_14 or (k141_12_13 and k141_12_14)
Subsystem: IMP Biosynthesis

1. Alcohol dehydrogenase  glycerol  NADP, EC 1.1.1.2, 1.1.1.21, 1.1.1.372, 1.1.1.72
   D-Glyceraldehyde + H+ + NADPH <=> Glycerol + NADP+  (cytosol)
   Genes: k141_1_136 or k141_35_211 or k141_35_95
Subsystem: Glycerolipid metabolism

1. S-adenosylmethione:2-demthylmenaquinone methyltransferase (menaquinone 8)
   2-Demethylmenaquinone 8 + S-Adenosyl-L-methionine + H+ => S-Adenosyl-L-homocysteine + Menaquinol 8  (cytosol)
   Genes: k141_35_403
Subsystem: Ubiquinone Biosynthesis

1. Nalpha-(beta-alanyl)-L-histidine hydrolase IR
   L-Carnosine + H2O => Beta-Alanine + L-Histidine  (cytosol)
   Genes: k141_23_20 or k141_52_8 or k141_53_13
2. B alanine pyruvate aminotransferase, EC 2.6.1.18
   Beta-Alanine + Pyruvate <=> L-Alanine + Malonate semialdehyde  (cytosol)
Subsystem: beta-Alanine metabolism

1. ATP:pantetheine-4'-phosphate adenylyltransferase, EC 2.7.7.3
   ATP + H+ + Pantetheine 4'-phosphate => Dephospho-CoA + Diphosphate  (cytosol)
   Genes: k141_54_53
Subsystem: Cofactor and Prosthetic Group Biosynthesis, Pantothenate and CoA Biosynthesis

1. Adenosine 5'-phosphosulfate reductase;, EC 1.8.4.10
   Adenosine 5'-phosphosulfate + Reduced thioredoxin => AMP + 2 H+ + Sulfite + Oxidized thioredoxin  (cytosol)
   Genes: k141_23_36
2. Metanesulfonate reductase  NADPH2, EC 1.8.2.2
   Methanethiol + 3 H2O + 3 NADP+ <=> 4 H+ + Methanesulfonate + 3 NADPH  (cytosol)
Subsystem: Sulfur metabolism

1. Arginase, EC 3.5.3.1
   L-Arginine + H2O => Ornithine + Urea  (cytosol)
   Genes: k141_1_42
Subsystem: Urea cycle/amino group metabolism

1. L-aspartate oxidase, EC 1.4.1.21
   L-Aspartate + NAD+ => 2 H+ + Iminoaspartate + NADH  (cytosol)
   Genes: k141_43_295
2. L-aspartate oxidase, EC 1.4.1.21
   L-Aspartate + NADP+ => 2 H+ + Iminoaspartate + NADPH  (cytosol)
   Genes: k141_43_295
Subsystem: Nicotinate and nicotinamide metabolism

1. Beta glucosidase  periplasmic
   Cellobiose + H2O => 2 D-Glucose  (periplasm)
   Genes: k141_43_175
Subsystem: Cell Envelope Biosynthesis, Cellulose Metabolism

1. Catalase, EC 1.11.1.21, 1.11.1.6
   2 Hydrogen peroxide => 2 H2O + O2  (cytosol)
   Genes: k141_35_414 or k141_53_23
2. Superoxide dismutase, EC 1.15.1.1
   2 H+ + 2 Superoxide anion => Hydrogen peroxide + O2  (cytosol)
   Genes: k141_43_356
Subsystem: ROS Detoxification

1. Choline dehydrogenase, EC 1.1.1.1
   Choline + NAD+ => Betaine aldehyde + H+ + NADH  (cytosol)
   Genes: k141_1_136 or k141_35_211
Subsystem: Other Amino Acid Metabolism

1. Choline dehydrogenase  FAD dependent, EC 1.1.99.1
   Choline + FAD => Betaine aldehyde + FADH2  (cytosol)
   Genes: k141_35_211
Subsystem: Other function

1. Menaquinol oxidase  71 protons
   2 H+ [cytosol] + Menaquinol 7 [cytosol] + 0.5 O2 [cytosol] => H2O [cytosol] + 2 H+ [extracellular space] + Menaquinone 7 [cytosol]
   Genes: k141_1_78 or (k141_1_77 and k141_1_78)
Subsystem: Membrane bioenergetics

1. Menaquinone:FAD oxidoreductase
   FADH2 + Menaquinone 8 => FAD + Menaquinol 8  (cytosol)
   Genes: k141_27_155 or (k141_27_155 and k141_27_156)
2. Hydrogenase (menaquinone8: 2 protons)
   Hydrogen [cytosol] + 2 H+ [cytosol] + Menaquinone 8 [cytosol] => 2 H+ [extracellular space] + Menaquinol 8 [cytosol]
   Genes: k141_10_55
Subsystem: Energy Metabolism

1. Farnesyltranstransferase, EC 2.5.1.29
   Farnesyl diphosphate + Isopentenyl diphosphate => Geranylgeranyl diphosphate + Diphosphate  (cytosol)
   Genes: k141_0_15 or k141_35_296 or k141_43_37
Subsystem: Cholesterol metabolism

1. Glucan hydrolysis by beta-1,4- and beta-1,3 glucosidase
   Beta-1,3/1,4-glucan (Barley, n=4, Glc beta1->3,4 Glc) + 3 H2O => 4 D-Glucose  (cytosol)
   Genes: k141_43_175 or k141_61_68
2. Glucan hydrolysis by beta-1,4- and beta-1,3 glucosidase
   Beta-1,3/1,4-glucan (Barley, n=6, Glc beta1->3,4 Glc) + 5 H2O => 6 D-Glucose  (cytosol)
   Genes: k141_43_175 or k141_61_68
Subsystem: Glucan Metabolism

1. 4-aminobutyrate/glutamate antiport
   4-Aminobutanoate [cytosol] + L-Glutamate [extracellular space] <=> 4-Aminobutanoate [extracellular space] + L-Glutamate [cytosol]
   Genes: k141_43_407
Subsystem: Putative Transporters

1. Glycolate dehydrogenase (NAD), EC 1.1.1.26, 1.1.1.29, 1.1.1.79
   Glyoxylate + H+ + NADH => Glycolate + NAD+  (cytosol)
   Genes: k141_27_55
Subsystem: Glyoxylate Metabolism

1. Gylcine dehydrogenase (deamidating)
   Glyoxylate + H+ + NADH + Ammonium => Glycine + H2O + NAD+  (cytosol)
   Genes: k141_52_4
Subsystem: Photorespiration/Glyoxylate Degredation

1. Glutathione peridoxase, EC 1.11.1.9
   2 Reduced glutathione + Hydrogen peroxide => Oxidized glutathione + 2 H2O  (cytosol)
   Genes: k141_23_152 or k141_43_41
Subsystem: Glutathione metabolism

1. Trans-hexaprenyltranstransferase, EC 2.5.1.-
   All trans Hexaprenyl diphosphate + Isopentenyl diphosphate => All-trans-Heptaprenyl diphosphate + Diphosphate  (cytosol)
   Genes: k141_35_296
Subsystem: Teichoic acid biosynthesis

1. 3-Mercaptopyruvate:Cyanide Sulfurtransferase
   Mercaptopyruvate + Sulfite => Pyruvate + Thiosulfate  (cytosol)
Subsystem: Sulfite metabolism

1. Isocitrate dehydrogenase (NAD), EC 1.1.1.286, 1.1.1.41
   Isocitrate + NAD+ <=> 2-Oxoglutarate + CO2 + NADH  (cytosol)
   Genes: k141_15_28
Subsystem: Citrate cycle (TCA cycle)

1. B-ketoacyl synthetase (palmitate, n-C16:0), EC 2.3.1.41, 2.3.1.85
   Acetyl-CoA + 20 H+ + 7 Malonyl CoA + 14 NADPH => 7 CO2 + 8 CoA + 6 H2O + Hexadecanoate (n-C16:0) + 14 NADP+  (cytosol)
   Genes: (k141_11_54 and k141_43_418) or (k141_11_54 and k141_25_2 and k141_42_57) or (k141_11_54 and k141_25_2 and k141_35_401 and k141_42_57 and k141_43_418)
Subsystem: Fatty acid elongation

1. Laminaribiase
   H2O + Laminaribiose => 2 D-Glucose  (cytosol)
   Genes: k141_43_175 or k141_61_68
Subsystem: Laminarine Metabolism

1. Lysine racemase, EC 5.1.1.5, 5.1.1.9
   L-Lysine <=> D-Lysine  (cytosol)
   Genes: k141_61_40
Subsystem: Lysine metabolism

1. Mannase
   H2O + Mannotriose (beta-1,4) => D-Mannose + Mannobiose (beta-1,4)  (cytosol)
   Genes: k141_59_17
2. Mannase
   H2O + Mannobiose (beta-1,4) => 2 D-Mannose  (cytosol)
   Genes: k141_59_17
Subsystem: Mannan Metabolism

1. 2-C-methyl-D-erythritol 4-phosphate cytidylyltransferase
   2-C-methyl-D-erythritol 4-phosphate + CTP + H+ => 4-(cytidine 5'-diphospho)-2-C-methyl-D-erythritol + Diphosphate  (cytosol)
   Genes: k141_25_65
Subsystem: Cofactor and Prosthetic Group Biosynthesis, Terpenoid backbone biosynthesis

1. Myo Inositol 1 phosphate synthase, EC 5.5.1.4
   D-Glucose 6-phosphate => 1D-myo-Inositol 1-phosphate  (cytosol)
Subsystem: Inositol phosphate metabolism

1. 5, 10 methylenetetrahydrofolate reductase NADPH, EC 1.5.1.20
   2 H+ + 5,10-Methylenetetrahydrofolate + NADPH => 5-Methyltetrahydrofolate + NADP+  (cytosol)
   Genes: k141_54_139 or k141_54_140
Subsystem: Cofactor biosynthesis: Folate biosynthesis

1. Ammomnium proton dissociation
   H+ + Ammonia <=> Ammonium  (cytosol)
   Genes: none (spontaneous)
Subsystem: Other

1. Nitrate transport, extracellular
   Nitrate [extracellular space] <=> Nitrate [cytosol]
Subsystem: NO3 transport

1. Nucleoside-triphosphatase (ATP), EC 3.6.1.15, 3.6.1.3, 3.6.1.5, 3.6.1.8, 3.6.3.1, 3.6.3.10, 3.6.3.11, 3.6.3.12, 3.6.3.14, 3.6.3.15, 3.6.3.16, 3.6.3.17, 3.6.3.18, 3.6.3.19, 3.6.3.2, 3.6.3.20, 3.6.3.21, 3.6.3.22, 3.6.3.23, 3.6.3.24, 3.6.3.25, 3.6.3.26, 3.6.3.27, 3.6.3.28, 3.6.3.29, 3.6.3.3, 3.6.3.30, 3.6.3.31, 3.6.3.32, 3.6.3.33, 3.6.3.34, 3.6.3.35, 3.6.3.36, 3.6.3.37, 3.6.3.38, 3.6.3.39, 3.6.3.4, 3.6.3.40, 3.6.3.41, 3.6.3.42, 3.6.3.43, 3.6.3.44, 3.6.3.46, 3.6.3.47, 3.6.3.48, 3.6.3.49, 3.6.3.5, 3.6.3.50, 3.6.3.51, 3.6.3.52, 3.6.3.53, 3.6.3.54, 3.6.3.6, 3.6.3.7, 3.6.3.8, 3.6.3.9, 3.6.4.1, 3.6.4.10, 3.6.4.11, 3.6.4.12, 3.6.4.13, 3.6.4.2, 3.6.4.3, 3.6.4.4, 3.6.4.5, 3.6.4.6, 3.6.4.7, 3.6.4.8, 3.6.4.9
   ATP + H2O => ADP + H+ + Phosphate  (cytosol)
   Genes: k141_27_209 or k141_43_64
2. ATP maintenance requirement, EC 3.6.1.15, 3.6.1.3, 3.6.1.5
   ATP + H2O => ADP + H+ + Phosphate  (cytosol)
Subsystem: Biomass and maintenance functions

1. NTRARz
   Nitrate + Reduced thioredoxin => H2O + Nitrite + Oxidized thioredoxin  (cytosol)
   Genes: k141_43_41
Subsystem: Nitrite metabolism

1. R05611
   All-trans-Heptaprenyl diphosphate + Isopentenyl diphosphate => All-trans-Octaprenyl diphosphate + Diphosphate  (cytosol)
Subsystem: Ubiquinone and other terpenoid-quinone biosynthesis

1. P52O
   2-Oxoglutarate + Pyridoxamine 5'-phosphate => D-Glutamate + Pyridoxal 5'-phosphate  (cytosol)
Subsystem: Vitamin B6 metabolism

1. Pyruvate dehydrogenase (lipoamide), EC 1.2.4.1
   H+ + Lipoamide + Pyruvate => S-Acetyldihydrolipoamide + CO2  (cytosol)
   Genes: k141_23_171
2. Pyruvate dehydrogenase (dihydrolipoamide) reversible, EC 2.3.1.12, 2.3.1.168
   S-Acetyldihydrolipoamide + CoA <=> Acetyl-CoA + Dihydrolipoamide  (cytosol)
Subsystem: Gluconeogenesis

1. Phenethylamine pqq  oxidoreductase  deaminating
   H2O + Phenethylamine + Pyrroloquinoline-quinone => Ammonium + Phenylacetaldehyde + Reduced pyrroloquinoline-quinone  (periplasm)
Subsystem: Aromatic Compounds Degradation, Phenylacetyl CoA Catabolom

1. Phosphopantothenate-cysteine ligase, EC 6.3.2.5
   D-4'-Phosphopantothenate + CTP + L-Cysteine => N-((R)-4-Phosphopantothenoyl)-L-cysteine + CDP + H+ + Phosphate  (cytosol)
   Genes: k141_43_313
Subsystem: Vitamins and Cofactor Biosynthesis

1. 4'-Phosphopantothenate:L-cysteine ligase, EC 6.3.2.5
   D-4'-Phosphopantothenate + ATP + L-Cysteine => N-((R)-4-Phosphopantothenoyl)-L-cysteine + AMP + H+ + Diphosphate  (cytosol)
   Genes: k141_43_313
Subsystem: CoA Biosynthesis

1. Pseudouridylate synthase
   Alpha-D-Ribose 5-phosphate + Uracil => H2O + Pseudouridine 5 phosphate  (cytosol)
   Genes: k141_31_16
Subsystem: Translation

1. D-sorbitol transport via PEP:Pyr PTS
   Phosphoenolpyruvate [cytosol] + D-Sorbitol [extracellular space] => Pyruvate [cytosol] + D-Sorbitol 6-phosphate [cytosol]
   Genes: k141_42_62
Subsystem: PEP-dependent transporter

1. Sucrose phosphate synthase, EC 2.4.1.14
   D-Fructose 6-phosphate + UDPglucose => H+ + Sucrose 6-phosphate + UDP  (cytosol)
   Genes: k141_43_69
Subsystem: Glycogen and sucrose metabolism

1. Thiamine diphosphokinase, EC 2.7.6.2
   ATP + Thiamin => AMP + H+ + Thiamine diphosphate  (cytosol)
Subsystem: Thiamine metabolism

1. Tryptophan transaminase, EC 2.6.1.27
   2-Oxoglutarate + L-Tryptophan <=> L-Glutamate + Indolepyruvate  (cytosol)
   Genes: k141_1_66 or k141_27_30
Subsystem: Tryptophan metabolism

1. UDP-N-acetyl-D-glucosamine 2-epimerase (Hydrolysis), EC 3.2.1.183, 5.1.3.14, 5.1.3.7
   H2O + UDP-N-acetyl-D-glucosamine <=> N-Acetyl-D-mannosamine + H+ + UDP  (cytosol)
   Genes: k141_31_51 or k141_35_334
2. UDP-N-acetylglucosamine 4-epimerase, EC 5.1.3.2, 5.1.3.7
   UDP-N-acetyl-D-glucosamine <=> UDP-N-acetyl-D-galactosamine  (cytosol)
   Genes: k141_31_51 or k141_35_68
Subsystem: Aminosugar metabolism

1. UDP-N-acetylglucosamine-N-acetylmuramyl-(pentapeptide)pyrophosphoryl-undecaprenol N-acetylglucosamine transferase, EC 2.4.1.227
   Undecaprenyl-diphospho-N-acetylmuramoyl-L-alanyl-gamma-D-glutamyl-L-lysyl-D-alanyl-D-alanine + UDP-N-acetyl-D-glucosamine => H+ + Undecaprenyl-diphospho-N-acetylmuramoyl-(N-acetylglucosamine)-L-alanyl-gamma-D-glutamyl-L-lysyl-D-alanyl-D-alanine + UDP  (cytosol)
   Genes: k141_35_277
Subsystem: Peptidoglycan Metabolism